Pentose phosphate pathway in Lactobacillus casei 21 1
Subsystem of AGORA2 Lactobacillus casei 21 1, a genome-scale metabolic model of Lactobacillus casei 21 1, version 2.01. It holds 23 reactions and 49 genes.
Reactions are grouped by the subsystem they have in other AGORA2 strains.

1. Deoxyribokinase, EC 2.7.1.15
   ATP + 2-deoxy-D-ribose → 2-deoxy-D-ribose 5-phosphate(2-) + ADP + H+  (cytoplasm)
   Genes: WP_003563212.1 or LCA211_RS12490

2. 2-Deoxy-D-ribose-5-phosphate acetaldehyde-lyase, EC 4.1.2.4
   2-deoxy-D-ribose 5-phosphate(2-) ⇌ Acetaldehyde + Glyceraldehyde 3-phosphate  (cytoplasm)
   Genes: LCA211_RS12760 or LCA211_RS14115 or WP_003563340.1

3. 2-dehydro-3-deoxy-D-gluconate-6-phosphate, EC 4.1.2.14
   2-Dehydro-3-deoxy-D-gluconate 6-phosphate ⇌ Glyceraldehyde 3-phosphate + Pyruvate  (cytoplasm)
   Genes: 1051651.3.2742_1.peg or 1051651.3.2780_1.peg or 1051651.3.2781_1.peg or 1051651.3.2827_1.peg or 1051651.3.3218_1.peg or 1051651.3.87_1.peg

4. 2-Deoxy-D-Ribose 1-Phosphate 1, 5-Phosphomutase Ec:5.4.2.7
   2-Deoxy-D-ribose 1-phosphate ⇌ 2-deoxy-D-ribose 5-phosphate(2-)  (cytoplasm)
   Genes: LCA211_RS12755 or WP_003563101.1

5. beta-D-Glucose-6-phosphateNADP+ 1-oxoreductase, EC 1.1.1.49
   beta-D-glucose 6-phosphate + NADP+ ⇌ 6-phospho-D-glucono-1,5-lactone + H+ + NADPH  (cytoplasm)
   Genes: 1051651.3.793_46.peg

6. 6-Phosphogluconolactonase, EC 3.1.1.31
   6-phospho-D-glucono-1,5-lactone + H2O → 6-Phospho-D-gluconate + H+  (cytoplasm)
   Genes: 1051651.3.906_32.peg

7. Phosphogluconate Dehydrogenase, EC 1.1.1.351, 1.1.1.44
   6-Phospho-D-gluconate + NADP+ → CO2 + NADPH + D-ribulose 5-phosphate(2-)  (cytoplasm)
   Genes: 1051651.3.1696_18.peg or 1051651.3.2913_18.peg or 1051651.3.317_18.peg

8. Ribulose 5-Phosphate 3-Epimerase, EC 5.1.3.1
   D-ribulose 5-phosphate(2-) ⇌ D-xylulose 5-phosphate(2-)  (cytoplasm)
   Genes: LCA211_RS07335 or WP_003564711.1

9. D-Xylulose 5-phosphate D-glyceraldehyde-3-phosphate-lyase, EC 4.1.2.22
   phosphate + D-xylulose 5-phosphate(2-) → Acetyl phosphate + Glyceraldehyde 3-phosphate + H2O  (cytoplasm)
   Genes: LCA211_RS13290 or WP_003562849.1

10. Ribose-5-Phosphate Isomerase, EC 5.3.1.6
   alpha-D-Ribose 5-phosphate ⇌ D-ribulose 5-phosphate(2-)  (cytoplasm)
   Genes: 1051651.3.2402_39.peg or 1051651.3.2783_39.peg

11. glucose 6-phosphate dehydrogenase
   D-Glucose 6-phosphate + NADP+ → 6-phospho-D-glucono-1,5-lactone + H+ + NADPH  (cytoplasm)
   Genes: 1051651.3.793_46.peg

12. Gluconate dehydratase, EC 4.2.1.39
   D-gluconate → 2-Dehydro-3-deoxy-D-gluconate + H2O  (cytoplasm)
   Genes: LCA211_RS00665 or LCA211_RS02660

13. gluconokinase, EC 2.7.1.12
   ATP + D-gluconate → 6-Phospho-D-gluconate + ADP + H+  (cytoplasm)
   Genes: LCA211_RS12930 or LCA211_RS12930

14. beta-D-Glucose:NAD+ 1-oxoreductase, EC 1.1.1.47
   beta D-glucose + NAD+ ⇌ Gluconolactone + H+ + NADH  (cytoplasm)
   Genes: 1051651.3.2247_16.peg

15. beta-D-Glucose:NADP+ 1-oxoreductase, EC 1.1.1.47
   beta D-glucose + NADP+ ⇌ Gluconolactone + H+ + NADPH  (cytoplasm)
   Genes: 1051651.3.2247_16.peg

16. ATP:Sedoheptulose 1-Phosphotransferase, EC 2.7.1.3
   Sedoheptulose + ATP ⇌ Sedoheptulose 1-phosphate + ADP + H+  (cytoplasm)
   Genes: LCA211_RS05915

17. ATPSedoheptulose 7-phosphate 1-phosphotransferase, EC 2.7.1.11
   ATP + Sedoheptulose 7-phosphate → ADP + H+ + Sedoheptulose 1,7-bisphosphate  (cytoplasm)
   Genes: LCA211_RS08290 or LCA211_RS08950

18. Sedoheptulose 1,7-bisphosphate D-glyceraldehyde-3-phosphate-lyase, EC 4.1.2.13
   Sedoheptulose 1,7-bisphosphate ⇌ Dihydroxyacetone phosphate + D-Erythrose 4-phosphate  (cytoplasm)
   Genes: LCA211_RS12320 or LCA211_RS12415 or LCA211_RS00640 or LCA211_RS12950 or LCA211_RS02355 or LCA211_RS11975 or LCA211_RS01860

19. Phosphopentomutase, EC 5.4.2.-, 5.4.2.2, 5.4.2.7
   alpha-D-Ribose 1-phosphate ⇌ alpha-D-Ribose 5-phosphate  (cytoplasm)
   Genes: WP_003563101.1 or LCA211_RS12755 or WP_003569641.1 or LCA211_RS10005 or LCA211_RS09960 or WP_003569588.1

20. Phosphoribosylpyrophosphate Synthetase, EC 2.7.6.1
   ATP + alpha-D-Ribose 5-phosphate ⇌ AMP + H+ + 5-Phospho-alpha-D-ribose 1-diphosphate  (cytoplasm)
   Genes: LCA211_RS01175 or LCA211_RS03010 or WP_003568380.1 or WP_003567718.1

21. Ribokinase, EC 2.7.1.15
   ATP + D-ribose → ADP + H+ + alpha-D-Ribose 5-phosphate  (cytoplasm)
   Genes: LCA211_RS12490 or WP_003563212.1

22. D-Ribulokinase, EC 2.7.1.47
   ATP + D-ribulose → ADP + H+ + D-ribulose 5-phosphate(2-)  (cytoplasm)
   Genes: LCA211_RS12540 or WP_003563190.1

23. Xylulokinase, EC 2.7.1.17
   ATP + D-xylulose → ADP + H+ + D-xylulose 5-phosphate(2-)  (cytoplasm)
   Genes: LCA211_RS13335